Ectocarpus_Saccharina_orthofinder (natJimenez/eukaryo_methods): gala-series glycosphingolipids biosynthesis
Organism: an organism or community that the file does not name
3 reactions and 8 genes.

1. galactosylceramide sulfotransferase
   3'-phosphoadenylyl-sulfate + a β-D-galactosyl-N-acylsphingosine -> a galactosylceramide sulfate + H+ + adenosine 3',5'-bisphosphate  (cytosol)
   Genes: (CBJ28753.1) or (CBN73865.1) or (CBJ26358.1) or (CBJ28709.1) or (CBN75902.1)

2. RXN-18302
   a β-D-galactosyl-N-acylsphingosine + UDP-α-D-galactose -> H+ + UDP + a digalactosylceramide  (cytosol)
   Genes: (CBN76211.1) or (CBN79076.1) or (CBJ27648.1)

3. galactosylceramide sulfotransferase
   a digalactosylceramide + 3'-phosphoadenylyl-sulfate -> adenosine 3',5'-bisphosphate + a digalactosylceramide sulfate + H+  (cytosol)
   Genes: (CBJ28753.1) or (CBJ28709.1) or (CBN73865.1) or (CBJ26358.1) or (CBN75902.1)